Lactobacillus plantarum strain JSA22 (Tjmoutinho/Lactobacillus), a genome-scale metabolic model of Lactiplantibacillus plantarum: subsystems with one or two reactions
The model file names no subsystems; reactions are grouped by the subsystem or pathway that their identifiers have in BiGG, VMH, KEGG or MetaCyc, so a group may be only a fragment of its pathway.

Biosynthesis of siderophore group nonribosomal peptides
1. Isochorismate pyruvate-hydrolase, EC 3.3.2.1
   H2O + Isochorismate -> Pyruvate + 2,3-Dihydroxy-2,3-dihydrobenzoate  (cytosol)
   Genes: 1590_._306_._peg_._1580

Limonene and pinene degradation
1. trans-2-Methyl-5-isopropylhexa-2,5-dienal dehydrogenase, EC 1.2.1.-
   H2O + NAD + trans-2-Methyl-5-isopropylhexa-2,5-dienal <-> NADH + 2 H+ + trans-2-Methyl-5-isopropylhexa-2,5-dienoic acid  (cytosol)
   Genes: 1590_._306_._peg_._2360
2. cis-2-Methyl-5-isopropylhexa-2,5-dienal dehydrogenase, EC 1.2.1.-
   H2O + NAD + cis-2-Methyl-5-isopropylhexa-2,5-dienal <-> NADH + 2 H+ + cis-2-Methyl-5-isopropylhexa-2,5-dienoic acid  (cytosol)
   Genes: 1590_._306_._peg_._2360

S-adenosyl-L-methionine cycle I
1. S-ribosylhomocysteine lyase, EC 4.4.1.21
   S-Ribosylhomocysteine -> Homocysteine + 4-5-dihydroxy-2-3-pentanedione  (cytosol)
   Genes: 1590_._306_._peg_._768

superpathway of purines degradation in plants
1. Guanosine aminohydrolase, EC 3.5.4.15
   H2O + H+ + Guanosine <-> NH3 + Xanthosine  (cytosol)
   Genes: 1590_._306_._peg_._2347

homospermidine biosynthesis
1. Spermidine:putrescine 4-aminobutyltransferase (propane-1,3-diamine-forming), EC 2.5.1.44, 2.5.1.45
   Putrescine + Spermidine <-> 1,3-Propanediamine + Homospermidine  (cytosol)
   Genes: 1590_._306_._peg_._2408

(aminomethyl)phosphonate degradation
1. diphosphate phosphohydrolase, EC 3.6.1.1
   H2O + PPi -> 2 Phosphate + H+  (cytosol)
   Genes: 1590_._306_._peg_._1735

Tropane, piperidine and pyridine alkaloid biosynthesis
1. Putrescine:putrescine 4-aminobutyltransferase (ammonia-forming), EC 2.5.1.44
   2 Putrescine <-> NH3 + Homospermidine  (cytosol)
   Genes: 1590_._306_._peg_._2408

Ascorbate and aldarate metabolism
1. galactarate hydro-lyase (5-dehydro-4-deoxy-D-glucarate-forming), EC 4.2.1.42
   D-Mucic acid -> H2O + 5-Dehydro-4-deoxy-D-glucarate  (cytosol)
   Genes: 1590_._306_._peg_._1134
2. rxn07493, EC 2.7.7.-, 2.7.7.69
   Phosphate + H+ + GDP-L-galactose <-> GDP + L-Galactose 1-phosphate  (cytosol)
   Genes: 1590_._306_._peg_._1765

pyruvate fermentation to opines
1. N-(D-1-carboxyethyl)-beta-alanine:NAD+ oxidoreductase (beta-alanine-forming), EC 1.5.1.26
   H2O + NAD + beta-Alanopine <-> NADH + Pyruvate + H+ + beta-Alanine  (cytosol)
   Genes: 1590_._306_._peg_._1761

L-proline biosynthesis II (from arginine)
1. L-Citrulline N5-carbamoyldihydrolase, EC 3.5.1.20
   H2O + 2 H+ + Citrulline <-> CO2 + NH3 + Ornithine  (cytosol)
   Genes: 1590_._306_._peg_._2361 or 1590_._306_._peg_._3052 or 1590_._306_._peg_._3183 or 1590_._306_._peg_._81

poly(ribitol phosphate) wall teichoic acid biosynthesis I (B. subtilis)
1. UDP-N-acetyl-D-mannosamine:N-acetyl-beta-D-glucosaminyldiphosphoundecaprenol beta-1,4-N-acetylmannosaminyltransferase, EC 2.4.1.187
   UDP-N-acetyl-D-mannosamine + Undecaprenyl diphospho N-acetyl-glucosamine <-> UDP + N-Acetyl-beta-D-mannosaminyl-1,4-N-acetyl-D- glucosaminyldiphosphoundecaprenol  (cytosol)
   Genes: 1590_._306_._peg_._526

fructan biosynthesis
1. sucrose:sucrose 1'-beta-D-fructosyltransferase, EC 2.4.1.99
   2 Sucrose <-> D-Glucose + 1F-beta-D-Fructosylsucrose  (cytosol)
   Genes: 1590_._306_._peg_._2521 or 1590_._306_._peg_._527

glycerol degradation I
1. glycerol transport in/out via diffusion reversible
   Glycerol [cytosol] <-> Glycerol [extracellular]
   Genes: 1590_._306_._peg_._1117 or 1590_._306_._peg_._118 or 1590_._306_._peg_._176 or 1590_._306_._peg_._3098 or 1590_._306_._peg_._356

citrate lyase activation
1. ATP:3'-dephospho-CoA 5-triphosphoribosyltransferase, EC 2.4.2.52, 2.7.8.25
   ATP + Dephospho-CoA <-> Adenine + 2'-(5''-triphosphoribosyl)-3'-dephospho-CoA  (cytosol)
   Genes: 1590_._306_._peg_._2200

Clavulanic acid biosynthesis
1. rxn03762, EC 2.5.1.66
   L-Arginine + Glyceraldehyde3-phosphate <-> Phosphate + H+ + L-N2-(2-Carboxyethyl)arginine  (cytosol)
   Genes: 1590_._306_._peg_._2188 or 1590_._306_._peg_._455

Synthesis and degradation of ketone bodies
1. acetyl-CoA:acetoacetyl-CoA C-acetyltransferase (thioester-hydrolysing, carboxymethyl-forming), EC 2.3.3.10, 4.1.3.5
   H2O + Acetyl-CoA + Acetoacetyl-CoA -> CoA + H+ + HMG-CoA  (cytosol)
   Genes: 1590_._306_._peg_._1924

Arachidonic acid metabolism
1. Glutathione: 15-HPETE oxidoreductase, EC 1.11.1.9
   2 GSH + 15(S)-HPETE <-> H2O + Oxidized glutathione + 15(S)-HETE  (cytosol)
   Genes: 1590_._306_._peg_._223
2. Glutathione: 5-HPETE oxidoreductase, EC 1.11.1.9
   2 GSH + 5(S)-HPETE <-> H2O + Oxidized glutathione + 5-HETE  (cytosol)
   Genes: 1590_._306_._peg_._223

Ether lipid metabolism
1. rxn07261, EC 2.7.8.1
   CMP + 2 H+ + Plasmenylethanolamine <-> CDPethanolamine + 1-Alkenyl-2-acylglycerol  (cytosol)
   Genes: 1590_._306_._peg_._2039
2. CDPethanolamine:1-alkyl-2-acylglycerol ethanolaminephosphotransferase, EC 2.7.8.1
   CDPethanolamine + 1-Alkyl-2-acylglycerol <-> CMP + 2 H+ + 1-Alkyl-2-acylglycerophosphoethanolamine  (cytosol)
   Genes: 1590_._306_._peg_._2039

Lipoic acid metabolism
1. ATP:lipoate adenylyltransferase, EC 2.7.7.63
   ATP + Lipoate <-> PPi + Lipoyl-AMP  (cytosol)
   Genes: 1590_._306_._peg_._2415 or 1590_._306_._peg_._2486

succinoglycan biosynthesis
1. UDP galactose:undecaprenyl-phosphate galactose phosphotransferase, EC 2.7.8.6
   UDP-galactose + Undecaprenylphosphate <-> UMP + alpha-D-Galactosyl-diphosphoundecaprenol  (cytosol)
   Genes: 1590_._306_._peg_._1142 or 1590_._306_._peg_._1171 or 1590_._306_._peg_._1960

Polycyclic aromatic hydrocarbon degradation
1. rxn03921, EC 1.2.1.-
   H2O + NAD + 1-Hydroxy-2-naphthaldehyde <-> NADH + 2 H+ + 1-Hydroxy-2-naphthoate  (cytosol)
   Genes: 1590_._306_._peg_._2360
2. 2-formylbenzoate:NAD+ oxidoreductase, EC 1.2.1.78
   H2O + NAD + o-Formylbenzoic acid <-> NADH + 2 H+ + Phthalate  (cytosol)
   Genes: 1590_._306_._peg_._2360

Chloroalkane and chloroalkene degradation
1. trans-3-Chloro-2-propene-1-ol:NAD+ oxidoreductase, EC 1.1.1.1
   NAD + trans-3-Chloro-2-propene-1-ol <-> NADH + H+ + 3-Chloroallyl aldehyde  (cytosol)
   Genes: 1590_._306_._peg_._1583 or 1590_._306_._peg_._2610 or 1590_._306_._peg_._2772 or 1590_._306_._peg_._316 or 1590_._306_._peg_._3298
2. cis-3-Chloro-2-propene-1-ol:NAD+ oxidoreductase, EC 1.1.1.1
   NAD + cis-3-Chloro-2-propene-1-ol <-> NADH + H+ + cis-3-Chloroallyl aldehyde  (cytosol)
   Genes: 1590_._306_._peg_._1583 or 1590_._306_._peg_._2610 or 1590_._306_._peg_._2772 or 1590_._306_._peg_._316 or 1590_._306_._peg_._3298

Flavone and flavonol biosynthesis
1. S-Adenosyl-L-methionine:5,7,4'-trihydroxyflavone 4'-O-methyltransferase, EC 2.1.1.75
   S-Adenosyl-L-methionine + Apigenin <-> S-Adenosyl-homocysteine + H+ + Acacetin  (cytosol)
   Genes: 1590_._306_._peg_._1610 or 1590_._306_._peg_._2898

Butanoate metabolism
1. (R)-Acetoin racemase, EC 5.1.2.4
   ACTN <-> (S)-Acetoin  (cytosol)
   Genes: 1590_._306_._peg_._1549 or 1590_._306_._peg_._2885

rubber biosynthesis
1. Farnesyl diphosphate:Isopentenyl diphosphate farnesyl cistransferase, EC 2.5.1.-
   Isopentenyldiphosphate + Farnesyldiphosphate -> PPi + H+ + trans,trans,cis-Geranylgeranyl diphosphate  (cytosol)
   Genes: 1590_._306_._peg_._1910

Nitrogen metabolism
1. nitrite:NADP+ oxidoreductase, EC 1.7.1.2, 1.7.1.3
   H2O + NADP + Nitrite <-> NADPH + H+ + Nitrate  (cytosol)
   Genes: 1590_._306_._peg_._2980

sophoraflavanone G biosynthesis
1. dimethylallyl-diphosphate:leachianone-G 2''-dimethylallyltransferase, EC 2.5.1.71
   DMAPP + Leachianone G <-> PPi + H+ + Sophoraflavanone G  (cytosol)
   Genes: 1590_._306_._peg_._1509

galactitol degradation
1. galactitol-1-phosphate:NAD+ oxidoreductase, EC 1.1.1.251
   NAD + Galactitol 1-phosphate <-> NADH + L-Tagatose 6-phosphate  (cytosol)
   Genes: 1590_._306_._peg_._3192 or 1590_._306_._peg_._3193

glycerol degradation V
1. Phosphoenolpyruvate:glycerone phosphotransferase, EC 2.7.1.121
   Phosphoenolpyruvate + Glycerone <-> Pyruvate + Glycerone-phosphate  (cytosol)
   Genes: 1590_._306_._peg_._175 or 1590_._306_._peg_._175 or 1590_._306_._peg_._174 or (1590_._306_._peg_._172 or 1590_._306_._peg_._173)

Fatty Acid Degradation
1. primary_alcohol:NAD+ oxidoreductase, EC 1.1.1.1, 1.1.1.71
   NAD + 1-Alcohol <-> NADH + H+ + RCHO  (cytosol)
   Genes: 1590_._306_._peg_._1583 or 1590_._306_._peg_._2610 or 1590_._306_._peg_._2772 or 1590_._306_._peg_._316 or 1590_._306_._peg_._3298
2. Acetyl-CoA:acetyl-CoA C-acetyltransferase, EC 2.3.1.9
   2 Acetyl-CoA -> CoA + Acetoacetyl-CoA  (cytosol)

heterolactic fermentation
1. rxn11040, EC 1.1.1.343, 1.1.1.44
   NAD + 6-Phospho-D-gluconate <-> NADH + CO2 + D-Ribulose5-phosphate  (cytosol)
   Genes: 1590_._306_._peg_._1189 or 1590_._306_._peg_._1475

ATP biosynthesis
1. F(1)-ATPase, EC 3.6.3.14, 7.1.2.2
   ADP [cytosol] + Phosphate [cytosol] + 4 H+ [extracellular] <-> H2O [cytosol] + ATP [cytosol] + 3 H+ [cytosol]
   Genes: 1590_._306_._peg_._2189 and 1590_._306_._peg_._2190 and 1590_._306_._peg_._2191 and 1590_._306_._peg_._2192

D-Alanine metabolism
1. alanine racemase, EC 5.1.1.1
   L-Alanine <-> D-Alanine  (cytosol)
   Genes: 1590_._306_._peg_._466 or 1590_._306_._peg_._1460
2. D-AlanineD-Alanine ligase (ADP-forming), EC 6.3.2.4
   ATP + 2 D-Alanine -> ADP + Phosphate + H+ + Ala-Ala  (cytosol)

Citrate cycle (TCA cycle)
1. (S)-malate hydro-lyase (fumarate-forming), EC 4.2.1.2
   L-Malate <-> H2O + Fumarate  (cytosol)
   Genes: 1590_._306_._peg_._1062

Lipopolysaccharide biosynthesis
1. CTP:3-deoxy-D-manno-octulosonate cytidylyltransferase, EC 2.7.7.38
   CTP + KDO -> PPi + H+ + CMP-KDO  (cytosol)
   Genes: 1590_._306_._peg_._1909

superpathway of methylglyoxal degradation
1. D-lactate dehydrogenase, EC 1.1.-.-, 1.1.2.4, 1.1.5.-
   D-Lactate + Ubiquinone-8 -> Pyruvate + Ubiquinol-8  (cytosol)
   Genes: 1590_._306_._peg_._1916 or 1590_._306_._peg_._856

aerobic respiration I (cytochrome c)
1. dihydronicotinamide adenine dinucleotide-coenzyme Q reductase, EC 1.6.5.2, 1.6.5.3, 1.6.5.9
   NADH + H+ + Ubiquinone-8 -> NAD + Ubiquinol-8  (cytosol)
   Genes: 1590_._306_._peg_._299

dibenzothiophene desulfurization
1. 2'-hydroxybiphenyl-2-sulfinate sulfohydrolase, EC 3.13.1.3
   H2O + 2'-Hydroxybiphenyl-2-sulfinate <-> Sulfite + 2-Biphenylol  (cytosol)
   Genes: 1590_._306_._peg_._179 or 1590_._306_._peg_._194 or 1590_._306_._peg_._197

lactose degradation II
1. 3-Ketolactose galactohydrolase, EC 3.2.1.23
   H2O + 3-Ketolactose <-> beta-D-Glucose + 3-Keto-beta-D-galactose  (cytosol)
   Genes: 1590_._306_._peg_._3125

Carotenoid biosynthesis
1. violaxanthin-neoxanthin isomerase (epoxide-opening), EC 5.3.99.9
   Violaxanthin <-> Neoxanthin  (cytosol)
   Genes: 1590_._306_._peg_._2894 or 1590_._306_._peg_._606
2. violaxanthin-neoxanthin isomerase (epoxide-opening), EC 5.3.99.9
   9'-cis-Neoxanthin <-> 9-cis-Violaxanthin  (cytosol)
   Genes: 1590_._306_._peg_._2894 or 1590_._306_._peg_._606

Cyanoamino acid metabolism
1. (Z)-phenylacetaldehyde-oxime hydro-lyase, EC 4.99.1.7
   (Z)-Phenylacetaldehyde oxime <-> H2O + Benzyl cyanide  (cytosol)
   Genes: 1590_._306_._peg_._466

ophiobolin F biosynthesis
1. geranylgeranyl-diphosphate:isopentenyl-diphosphate transtransferase, EC 2.5.1.81
   Isopentenyldiphosphate + Geranylgeranyl diphosphate -> PPi + H+ + pendp  (cytosol)
   Genes: (1590_._306_._peg_._1017 or 1590_._306_._peg_._1079) or 1590_._306_._peg_._1018

Metabolism of xenobiotics by cytochrome P450
1. Trichloroethanol:NAD+ oxidoreductase, EC 1.1.1.1
   NADH + H+ + Chloral hydrate <-> H2O + NAD + Trichloroethanol  (cytosol)
   Genes: 1590_._306_._peg_._1583 or 1590_._306_._peg_._2610 or 1590_._306_._peg_._2772 or 1590_._306_._peg_._316 or 1590_._306_._peg_._3298

Glycosphingolipid biosynthesis - ganglio series
1. CMP-N-acetylneuraminate:alpha-N-acetylneuraminyl-2,3-beta-D-galactoside alpha-2,8-N-acetylneuraminyltransferase, EC 2.4.99.8
   CMP-N-acetylneuraminate + GM3 <-> CMP + H+ + GD3  (cytosol)
   Genes: 1590_._306_._peg_._1531
2. D-Galactosyl-N-acetyl-D-galactosaminyl-(N-acetylneuraminyl)-D- galactosyl-D-glucosylceramide galactohydrolase, EC 3.2.1.23
   H2O + GM1 <-> Galactose + GM2  (cytosol)
   Genes: 1590_._306_._peg_._3125

Benzoate degradation
1. 4-Carboxymuconolactone carboxy-lyase, EC 4.1.1.44
   H+ + 4-Carboxymuconolactone -> CO2 + 3-oxoadipate-enol-lactone  (cytosol)
   Genes: 1590_._306_._peg_._2592 or 1590_._306_._peg_._2849
2. 4-hydroxybenzoate,NADH:oxygen oxidoreductase (1-hydroxylating, decarboxylating), EC 1.14.13.64
   H2O + NAD + CO2 + Quinol -> NADH + O2 + 2 H+ + 4-Hydroxybenzoate  (cytosol)

L-methionine salvage from L-homocysteine
1. S-methylmethionine homocysteine transmethylase, EC 2.1.1.10
   Homocysteine + S-Methyl-L-methionine <-> 2 L-Methionine + H+  (cytosol)
   Genes: 1590_._306_._peg_._1225

Zeatin biosynthesis
1. 2-Isopentenyl-diphosphate:ATP delta2-isopentenyltransferase, EC 2.5.1.-, 2.5.1.112
   ATP + DMAPP <-> PPi + H+ + Isopentenyl-ATP  (cytosol)
   Genes: 1590_._306_._peg_._3000
2. 2-Isopentenyl-diphosphate:ADP delta2-isopentenyltransferase, EC 2.5.1.-, 2.5.1.112
   ADP + DMAPP <-> PPi + H+ + Isopentenyl-ADP  (cytosol)
   Genes: 1590_._306_._peg_._3000

L-lysine biosynthesis V
1. rxn04658, EC 1.2.1.-
   NADPH + H+ + N2-Acetyl-L-aminoadipyl-delta-phosphate -> NADP + Phosphate + N2-Acetyl-L-aminoadipate semialdehyde  (cytosol)
   Genes: 1590_._306_._peg_._2360

Sesquiterpenoid and triterpenoid biosynthesis
1. (2E,6E)-farnesyl-diphosphate lyase [(3E,6E)-alpha-farnesene-forming], EC 4.2.3.46
   Farnesyldiphosphate <-> PPi + H+ + alpha-Farnesene  (cytosol)
   Genes: 1590_._306_._peg_._1896

Drug metabolism - other enzymes
1. 5-fluorouridine monophosphate:diphosphate phospho-alpha-D-ribosyl-transferase, EC 2.4.2.10
   PRPP + 5-FU <-> PPi + 5-Fluorouridine monophosphate  (cytosol)
   Genes: 1590_._306_._peg_._2476
2. 5'-deoxy-5-fluorocytidine aminohydrolase, EC 3.5.4.5
   H2O + H+ + 5'-Deoxy-5-fluorocytidine <-> NH3 + Doxifluridine  (cytosol)
   Genes: 1590_._306_._peg_._1528

Styrene degradation
1. AMID5, EC 3.5.1.4
   H2O + Acrylamide -> NH3 + Acrylate  (cytosol)
   Genes: 1590_._306_._peg_._400

C5-Branched dibasic acid metabolism
1. methyloxaloacetate carboxy-lyase (2-oxobutanoate-forming), EC 4.1.1.3
   CO2 + 2-Oxobutyrate <-> H+ + Methyloxaloacetate  (cytosol)
   Genes: 1590_._306_._peg_._1643

Tyrosine metabolism
1. 4-Hydroxyphenylpyruvate:oxygen oxidoreductase (decarboxylating), EC 1.2.3.13
   O2 + 2 p-hydroxyphenylpyruvate <-> 2 CO2 + 2 4-Hydroxyphenylacetate  (cytosol)
   Genes: 1590_._306_._peg_._2404 or 1590_._306_._peg_._3230 or 1590_._306_._peg_._3232 or 1590_._306_._peg_._836 or 1590_._306_._peg_._838
2. 3,4-Dihydroxyphenylethyleneglycol:NAD+ oxidoreductase, EC 1.1.1.1
   NAD + 3,4-Dihydroxyphenylethyleneglycol <-> NADH + H+ + 3,4-Dihydroxymandelaldehyde  (cytosol)
   Genes: 1590_._306_._peg_._1583 or 1590_._306_._peg_._2610 or 1590_._306_._peg_._2772 or 1590_._306_._peg_._316 or 1590_._306_._peg_._3298

sedoheptulose bisphosphate bypass
1. ATP:Sedoheptulose 7-phosphate 1-phosphotransferase, EC 2.7.1.11
   ATP + Sedoheptulose7-phosphate <-> ADP + H+ + Sedoheptulose 1,7-bisphosphate  (cytosol)
   Genes: 1590_._306_._peg_._1786 or (1590_._306_._peg_._1260 or 1590_._306_._peg_._977)

pentose phosphate pathway (oxidative branch) I
1. D-glucose-6-phosphate:NADP+ 1-oxidoreductase, EC 1.1.1.363, 1.1.1.49
   NADP + D-glucose-6-phosphate <-> NADPH + H+ + 6-phospho-D-glucono-1-5-lactone  (cytosol)
   Genes: 1590_._306_._peg_._2443

superpathway of pentose and pentitol degradation
1. D-Arabinonate hydro-lyase, EC 4.2.1.5
   D-Arabinonate <-> H2O + 2-Dehydro-3-deoxy-D-xylonate  (cytosol)
   Genes: 1590_._306_._peg_._151

L-leucine degradation I
1. 4-methyl-2-oxopentanoate:NAD+ oxidoreductase (CoA-mehtylpropanoylating), EC 1.2.1.25
   NAD + CoA + 4MOP -> NADH + CO2 + Isovaleryl-CoA  (cytosol)

enterobacterial common antigen biosynthesis
1. UDP-N-acetyl-D-glucosamine:undecaprenyl-phosphate N-acetyl-D-glucosamine phosphotransferase, EC 2.7.8.33
   UDP-N-acetylglucosamine + Undecaprenylphosphate -> UMP + Undecaprenyl diphospho N-acetyl-glucosamine  (cytosol)

L-isoleucine degradation I
1. (S)-3-methyl-2-oxopentanoate:NAD+ 2-oxidoreductase (CoA-methylbutanoylating), EC 1.2.1.-, 1.2.1.25
   NAD + CoA + 3MOP -> NADH + CO2 + 2-Methylbutyryl-CoA  (cytosol)

superpathway of ergosterol biosynthesis I
1. Squalene synthase, EC 2.5.1.21
   NADP + 2 PPi + H+ + Supraene -> NADPH + 2 Farnesyldiphosphate  (cytosol)